One subsystem of Path2Models BMID000000142019, a genome-scale metabolic model of Deferribacter desulfuricans (strain DSM 14783 / JCM 11476 / NBRC 101012 / SSM1): 3 reactions and 4 genes.
The model assigns no subsystems; reactions are grouped by the KEGG pathway of their KEGG reaction, so a group may be only a fragment of its pathway. Arrows are two-way because the pipeline did not curate directions.

1. trans-3-Chloro-2-propene-1-ol:NAD+ oxidoreductase, EC 1.1.1.1
   H(+) + NADH(2-) + trans-3-Chloroallyl aldehyde <=> 3-chloroprop-2-en-1-ol + NAD(+)  (intracellular)
   Genes: DEFDS_0763 or DEFDS_1932

2. cis-3-chloro-2-propene-1-ol:NAD+ oxidoreductase, EC 1.1.1.1
   H(+) + NADH(2-) + cis-3-Chloroallyl aldehyde <=> cis-3-chloroprop-2-en-1-ol + NAD(+)  (intracellular)
   Genes: DEFDS_0763 or DEFDS_1932

3. Chloroacetic acid halidohydrolase, EC 3.8.1.10, 3.8.1.2, 3.8.1.3, 3.8.1.9
   H(+) + glycolate + Cl(-) <=> chloroacetate + H2O  (intracellular)
   Genes: DEFDS_0907 or MetaCyc_GJ90_900_MONOMER

Subsystem: Chloroalkane and chloroalkene degradation